Haemophilus_parainfluenzae (ChildrenGutMicrobialGEMs): Vitamin B6 metabolism
Organism: Parahaemophilus parainfluenzae
9 reactions.

- ATP + Pyridoxal <-> ADP + Pyridoxal phosphate in the cytosol. ATP:pyridoxal 5'-phosphotransferase (EC 2.7.1.35), no gene assigned.
- ATP + PM <-> ADP + Pyridoxamine phosphate in the cytosol. ATP:pyridoxal 5'-phosphotransferase (EC 2.7.1.35), no gene assigned.
- H2O + O2 + Pyridoxamine phosphate -> Pyridoxal phosphate + NH3 + H2O2 in the cytosol. Pyridoxamine-5'-phosphate:oxygen oxidoreductase (deaminating) (EC 1.4.3.5), no gene assigned.
- ATP + Pyridoxol <-> ADP + Pyridoxine phosphate in the cytosol. ATP:pyridoxal 5'-phosphotransferase (EC 2.7.1.-), no gene assigned.
- O2 + Pyridoxine phosphate -> Pyridoxal phosphate + H2O2 in the cytosol. Pyridoxine 5-phosphate:oxygen oxidoreductase (deaminating) (EC 1.4.3.5), no gene assigned.
- H2O + 4-(Phosphonooxy)-threonine -> H+ + Phosphate + 4-Hydroxy-L-threonine in the cytosol. O-Phospho-4-hydroxy-L-threonine phospho-lyase (adding water) (EC 4.2.3.1), no gene assigned.
- H2O + NAD + D-Erythrose4-phosphate -> 2 H+ + NADH + 4-Phosphoerythronate in the cytosol. D-erythrose 4-phosphate:NAD+ oxidoreductase (EC 1.2.1.72), no gene assigned.
- 2-Oxoglutarate + 4-(Phosphonooxy)-threonine <-> L-Glutamate + 2-Oxo-3-hydroxy-4-phosphobutanoate in the cytosol. O-Phospho-4-hydroxy-L-threonine:2-oxoglutarate aminotransferase (EC 2.6.1.52), no gene assigned.
- H+ + 2-Amino-3-oxo-4-phosphonooxybutyrate -> CO2 + 3-Amino-2-oxopropyl phosphate in the cytosol. rxn05116, encoded by unknown gene.